blankName (saracardoso/Metabolic_Models): Chondroitin sulfate degradation
Organism: Homo sapiens
44 reactions and 17 genes.

reaction | equation | compartment | EC | gene rule | PMID
MAR07501 | chondroitin sulfate A (GalNAc4S-GlcA) proteoglycan + H2O => [protein]-L-serine + chondroitin sulfate A (GalNAc4S-GlcA), free chain | lysosome | - | - | -
MAR07502 | chondroitin sulfate A (GalNAc4S-GlcA), free chain + H2O => chondroitin sulfate A (GalNAc4S-GlcA), degradation product 1 + H+ + sulfate | lysosome | 3.1.6.12 | ARSB | -
MAR07504 | chondroitin sulfate A (GalNAc4S-GlcA), degradation product 1 + H2O => chondroitin sulfate A (GalNAc4S-GlcA), degradation product 2 + N-acetylgalactosamine | lysosome | 3.2.1.52 | HEXB or HEXD or HEXA | -
MAR07505 | chondroitin sulfate A (GalNAc4S-GlcA), degradation product 2 + H2O => chondroitin sulfate A (GalNAc4S-GlcA), degradation product 3 + glucuronate | lysosome | 3.2.1.31 | KL or GUSB | -
MAR07506 | chondroitin sulfate A (GalNAc4S-GlcA), degradation product 3 + H2O => chondroitin sulfate A (GalNAc4S-GlcA), degradation product 4 + H+ + sulfate | lysosome | 3.1.6.12 | ARSB | -
MAR07507 | chondroitin sulfate A (GalNAc4S-GlcA), degradation product 4 + H2O => chondroitin sulfate A (GalNAc4S-GlcA), degradation product 5 + N-acetylgalactosamine | lysosome | 3.2.1.35, 3.2.1.52 | HEXB or HYAL2 or HYAL4 or SPAM1 or HYAL1 or HEXD or HYAL3 or HEXA | -
MAR07508 | chondroitin sulfate A (GalNAc4S-GlcA), degradation product 5 + 4 H2O => D-xylose + 2 galactose + glucuronate + H+ + sulfate | lysosome | - | - | -
MAR07503 | chondroitin sulfate A (GalNAc4S-GlcA), free chain + 2 H2O => chondroitin sulfate A (GalNAc4S-GlcA), degradation product 2 + H+ + N-acetylgalactosamine + sulfate | lysosome | 3.2.1.35, 3.2.1.52 | HEXB or HYAL2 or HYAL4 or SPAM1 or HYAL1 or HEXD or HYAL3 or HEXA | - Closed in the default model.
MAR07513 | chondroitin sulfate B - dermatan sulfate (IdoA2S-GalNAc4S) proteoglycan + H2O => [protein]-L-serine + chondroitin sulfate B - dermatan sulfate (IdoA2S-GalNAc4S), free chain | lysosome | - | - | -
MAR07514 | chondroitin sulfate B - dermatan sulfate (IdoA2S-GalNAc4S), free chain + H2O => chondroitin sulfate B - dermatan sulfate (IdoA2S-GalNAc4S), degradation product 1 + H+ + sulfate | lysosome | 3.1.6.12 | ARSB | -
MAR07516 | chondroitin sulfate B - dermatan sulfate (IdoA2S-GalNAc4S), degradation product 1 + H2O => chondroitin sulfate B - dermatan sulfate (IdoA2S-GalNAc4S), degradation product 2 + N-acetylgalactosamine | lysosome | 3.2.1.52 | HEXB or HEXD or HEXA | -
MAR07517 | chondroitin sulfate B - dermatan sulfate (IdoA2S-GalNAc4S), degradation product 2 + H2O => chondroitin sulfate B - dermatan sulfate (IdoA2S-GalNAc4S), degradation product 3 + H+ + sulfate | lysosome | 3.1.6.13 | IDS | -
MAR07518 | chondroitin sulfate B - dermatan sulfate (IdoA2S-GalNAc4S), degradation product 3 + H2O => chondroitin sulfate A (GalNAc4S-GlcA), degradation product 3 + L-iduronic acid | lysosome | 3.2.1.76 | IDUA | -
MAR07515 | chondroitin sulfate B - dermatan sulfate (IdoA2S-GalNAc4S), free chain + 2 H2O => chondroitin sulfate B - dermatan sulfate (IdoA2S-GalNAc4S), degradation product 2 + H+ + N-acetylgalactosamine + sulfate | lysosome | 3.2.1.35, 3.2.1.52 | HEXB or HYAL2 or HYAL4 or SPAM1 or HYAL1 or HEXD or HYAL3 or HEXA | - Closed in the default model.
MAR07525 | chondroitin sulfate C (GalNAc6S-GlcA) proteoglycan + H2O => [protein]-L-serine + chondroitin sulfate C (GalNAc6S-GlcA), free chain | lysosome | - | - | -
MAR07526 | chondroitin sulfate C (GalNAc6S-GlcA), free chain + H2O => chondroitin sulfate C (GalNAc6S-GlcA), degradation product 1 + H+ + sulfate | lysosome | 3.1.6.4, 3.2.1.18, 3.2.1.23, 3.4.16.5 | CTSA and GALNS and GLB1 and NEU1 | -
MAR07528 | chondroitin sulfate C (GalNAc6S-GlcA), degradation product 1 + H2O => chondroitin sulfate C (GalNAc6S-GlcA), degradation product 2 + N-acetylgalactosamine | lysosome | 3.2.1.52 | HEXB or HEXD or HEXA | -
MAR07529 | chondroitin sulfate C (GalNAc6S-GlcA), degradation product 2 + H2O => chondroitin sulfate C (GalNAc6S-GlcA), degradation product 3 + glucuronate | lysosome | 3.2.1.31 | KL or GUSB | -
MAR07530 | chondroitin sulfate C (GalNAc6S-GlcA), degradation product 3 + H2O => chondroitin sulfate C (GalNAc6S-GlcA), degradation product 4 + H+ + sulfate | lysosome | 3.1.6.4, 3.2.1.18, 3.2.1.23, 3.4.16.5 | CTSA and GALNS and GLB1 and NEU1 | -
MAR07532 | chondroitin sulfate C (GalNAc6S-GlcA), degradation product 4 + H2O => chondroitin sulfate C (GalNAc6S-GlcA), degradation product 5 + N-acetylgalactosamine | lysosome | 3.2.1.52 | HEXB or HEXD or HEXA | -
MAR07533 | chondroitin sulfate C (GalNAc6S-GlcA), degradation product 5 + 4 H2O => D-xylose + 2 galactose + glucuronate + H+ + sulfate | lysosome | - | - | -
MAR07531 | chondroitin sulfate C (GalNAc6S-GlcA), degradation product 3 + 2 H2O => chondroitin sulfate C (GalNAc6S-GlcA), degradation product 5 + H+ + N-acetylgalactosamine + sulfate | lysosome | 3.2.1.52 | HEXB or HEXD or HEXA | -
MAR07527 | chondroitin sulfate C (GalNAc6S-GlcA), free chain + 2 H2O => chondroitin sulfate C (GalNAc6S-GlcA), degradation product 2 + H+ + N-acetylgalactosamine + sulfate | lysosome | 3.2.1.52 | HEXB or HEXD or HEXA | -
MAR07541 | chondroitin sulfate D (GlcNAc6S-GlcA2S) proteoglycan + H2O => [protein]-L-serine + chondroitin sulfate D (GlcNAc6S-GlcA2S), free chain | lysosome | - | - | -
MAR07542 | chondroitin sulfate D (GlcNAc6S-GlcA2S), free chain + H2O => chondroitin sulfate D (GlcNAc6S-GlcA2S), degradation product 1 + H+ + sulfate | lysosome | 3.1.6.4, 3.2.1.18, 3.2.1.23, 3.4.16.5 | CTSA and GALNS and GLB1 and NEU1 | -
MAR07544 | chondroitin sulfate D (GlcNAc6S-GlcA2S), degradation product 1 + H2O => chondroitin sulfate D (GlcNAc6S-GlcA2S), degradation product 2 + N-acetylgalactosamine | lysosome | 3.2.1.52 | HEXB or HEXD or HEXA | -
MAR07545 | chondroitin sulfate D (GlcNAc6S-GlcA2S), degradation product 2 + H2O => chondroitin sulfate D (GlcNAc6S-GlcA2S), degradation product 3 + H+ + sulfate | lysosome | - | - | -
MAR07546 | chondroitin sulfate D (GlcNAc6S-GlcA2S), degradation product 3 + H2O => chondroitin sulfate D (GlcNAc6S-GlcA2S), degradation product 4 + glucuronate | lysosome | 3.2.1.31 | KL or GUSB | -
MAR07547 | chondroitin sulfate D (GlcNAc6S-GlcA2S), degradation product 4 + H2O => chondroitin sulfate D (GlcNAc6S-GlcA2S), degradation product 5 + H+ + sulfate | lysosome | 3.1.6.4, 3.2.1.18, 3.2.1.23, 3.4.16.5 | CTSA and GALNS and GLB1 and NEU1 | -
MAR07549 | chondroitin sulfate D (GlcNAc6S-GlcA2S), degradation product 5 + H2O => chondroitin sulfate D (GlcNAc6S-GlcA2S), degradation product 6 + N-acetylgalactosamine | lysosome | 3.2.1.52 | HEXB or HEXD or HEXA | -
MAR07550 | chondroitin sulfate D (GlcNAc6S-GlcA2S), degradation product 6 + H2O => chondroitin sulfate C (GalNAc6S-GlcA), degradation product 5 + H+ + sulfate | lysosome | - | - | -
MAR07548 | chondroitin sulfate D (GlcNAc6S-GlcA2S), degradation product 4 + 2 H2O => chondroitin sulfate D (GlcNAc6S-GlcA2S), degradation product 6 + H+ + N-acetylgalactosamine + sulfate | lysosome | 3.2.1.52 | HEXB or HEXD or HEXA | -
MAR07543 | chondroitin sulfate D (GlcNAc6S-GlcA2S), free chain + 2 H2O => chondroitin sulfate D (GlcNAc6S-GlcA2S), degradation product 2 + H+ + N-acetylgalactosamine + sulfate | lysosome | 3.2.1.52 | HEXB or HEXD or HEXA | -
MAR07557 | chondroitin sulfate E (GalNAc4,6diS-GlcA) proteoglycan + H2O => [protein]-L-serine + chondroitin sulfate E (GalNAc4,6diS-GlcA), free chain | lysosome | - | - | -
MAR07558 | chondroitin sulfate E (GalNAc4,6diS-GlcA), free chain + H2O => chondroitin sulfate E (GalNAc4,6diS-GlcA), degradation product 1 + H+ + sulfate | lysosome | 3.1.6.12 | ARSB | -
MAR07560 | chondroitin sulfate E (GalNAc4,6diS-GlcA), degradation product 1 + H2O => chondroitin sulfate E (GalNAc4,6diS-GlcA), degradation product 2 + H+ + sulfate | lysosome | 3.1.6.4, 3.2.1.18, 3.2.1.23, 3.4.16.5 | CTSA and GALNS and GLB1 and NEU1 | -
MAR07561 | chondroitin sulfate E (GalNAc4,6diS-GlcA), degradation product 2 + H2O => chondroitin sulfate E (GalNAc4,6diS-GlcA), degradation product 3 + N-acetylgalactosamine | lysosome | 3.2.1.52 | HEXB or HEXD or HEXA | -
MAR07562 | chondroitin sulfate E (GalNAc4,6diS-GlcA), degradation product 3 + H2O => chondroitin sulfate E (GalNAc4,6diS-GlcA), degradation product 4 + glucuronate | lysosome | 3.2.1.31 | KL or GUSB | -
MAR07563 | chondroitin sulfate E (GalNAc4,6diS-GlcA), degradation product 4 + 3 H2O => chondroitin sulfate E (GalNAc4,6diS-GlcA), degradation product 7 + 2 H+ + N-acetylgalactosamine + 2 sulfate | lysosome | 3.2.1.52 | HEXB or HEXD or HEXA | -
MAR07567 | chondroitin sulfate E (GalNAc4,6diS-GlcA), degradation product 7 + 5 H2O => D-xylose + 2 galactose + glucuronate + 2 H+ + 2 sulfate | lysosome | - | - | -
MAR07564 | chondroitin sulfate E (GalNAc4,6diS-GlcA), degradation product 4 + H2O => chondroitin sulfate E (GalNAc4,6diS-GlcA), degradation product 5 + H+ + sulfate | lysosome | 3.1.6.12 | ARSB | -
MAR07565 | chondroitin sulfate E (GalNAc4,6diS-GlcA), degradation product 5 + H2O => chondroitin sulfate E (GalNAc4,6diS-GlcA), degradation product 6 + H+ + sulfate | lysosome | 3.4.16.5, 3.2.1.35, 3.1.6.4, 3.2.1.23 | CTSA or HYAL2 or HYAL4 or SPAM1 or HYAL1 or GALNS or GLB1 or HYAL3 | -
MAR07566 | chondroitin sulfate E (GalNAc4,6diS-GlcA), degradation product 6 + H2O => chondroitin sulfate E (GalNAc4,6diS-GlcA), degradation product 7 + N-acetylgalactosamine | lysosome | 3.2.1.52 | HEXB or HEXD or HEXA | -
MAR07559 | chondroitin sulfate E (GalNAc4,6diS-GlcA), free chain + 3 H2O => chondroitin sulfate E (GalNAc4,6diS-GlcA), degradation product 3 + 2 H+ + N-acetylgalactosamine + 2 sulfate | lysosome | 3.2.1.35, 3.2.1.52 | HEXB or HYAL2 or HYAL4 or SPAM1 or HYAL1 or HEXD or HYAL3 or HEXA | -

Genes: ARSB, HEXB, HYAL2, HYAL4, SPAM1, HYAL1, HEXD, HYAL3, HEXA, KL, GUSB, IDS, IDUA, CTSA, GALNS, GLB1, NEU1